# De Novo Triacylglycerol Biosynthesis TG(15:0/16:0/18:3(9Z,12Z,15Z)) (SMP0016994, PW017869)

Organism: Homo sapiens
Category: Metabolite Pathway / Metabolic

## Reactions
1. NADH + Dihydroxyacetone phosphate + Hydrogen Ion => NAD + Glycerol 3-phosphate; catalysed by Glycerol-3-phosphate dehydrogenase [NAD(+)], cytoplasmic (GPD1)
2. Pentadecanoyl-CoA + Glycerol 3-phosphate => Coenzyme A + LPA(15:0/0:0); catalysed by Glycerol-3-phosphate acyltransferase 1, mitochondrial (GPAM)
3. Palmityl-CoA + LPA(15:0/0:0) => Coenzyme A + PA(15:0/16:0); catalysed by 1-acyl-sn-glycerol-3-phosphate acyltransferase alpha (AGPAT1)
4. Water + PA(15:0/16:0) => DG(15:0/16:0/0:0) + Phosphate; catalysed by Phosphatidate phosphatase LPIN1 (LPIN1)
5. DG(15:0/16:0/0:0) + alpha-Linolenoyl-CoA => Coenzyme A + TG(15:0/16:0/18:3(9Z,12Z,15Z)); catalysed by Diacylglycerol O-acyltransferase 1 (DGAT1)

## Linked pathways
Glycolysis via Dihydroxyacetone phosphate

## Proteins
Glycerol-3-phosphate acyltransferase 1, mitochondrial (GPAM, Q9HCL2); Glycerol-3-phosphate dehydrogenase [NAD(+)], cytoplasmic (GPD1, P21695); 1-acyl-sn-glycerol-3-phosphate acyltransferase alpha (AGPAT1, Q99943); Diacylglycerol O-acyltransferase 1 (DGAT1, O75907); Phosphatidate phosphatase LPIN1 (LPIN1, Q14693)

## Metabolites
Coenzyme A; DG(15:0/16:0/0:0); Dihydroxyacetone phosphate; Glycerol 3-phosphate; Hydrogen Ion; LPA(15:0/0:0); NAD; NADH; PA(15:0/16:0); Palmityl-CoA; Pentadecanoyl-CoA; Phosphate; TG(15:0/16:0/18:3(9Z,12Z,15Z)); Water; alpha-Linolenoyl-CoA

## Description
A triglyceride (TG, triacylglycerol, TAG, or triacylglyceride) is an ester derived from glycerol and three fatty acids. Triglycerides are the main constituents of body fat in humans and other animals, as well as vegetable fat. They are also present in the blood to enable the bidirectional transference of adipose fat and blood glucose from the liver, and are a major component of human skin oils. (Wikipedia) De novo biosynthesis of triglycerides is also known as the phosphatidic acid pathway, and it is mainly associated with the liver and adipose tissue. All membrane-localized enzymes are coloured dark green in the image. First, dihydroxyacetone phosphate (or glycerone phosphate) from glycolysis is used by the cytosolic enzyme glycerol-3-phosphate dehydrogenase [NAD(+)] to synthesize sn-glycerol 3-phosphate. Second, the mitochondrial outer membrane enzyme glycerol-3-phosphate acyltransferase esterifies an acyl-group to the sn-1 position of sn-glycerol 3-phosphate to form 1-acyl-sn-glycerol 3-phosphate (lysophosphatidic acid or LPA). The next three steps are localized to the endoplasmic reticulum membrane. The enzyme 1-acyl-sn-glycerol-3-phosphate acyltransferase converts LPA into phosphatidic acid (1,2-diacyl-sn-glycerol 3-phosphate) by esterifying an acyl-group to the sn-2 position of the glycerol backbone. Next, magnesium-dependent phosphatidate phosphatase catalyzes the conversion of phosphatidic acid into diacylglycerol. Last, the enzyme diacylglycerol O-acyltransferase synthesizes triacylglycerol from diacylglycerol and a fatty acyl-CoA.

## References
PMID 18238778, PMID 21873652, PMID 16214399, PMID 8944226, PMID 24549054, PMID 7772607, PMID 14702039, PMID 17974005